Ascorbate and aldarate metabolism in Blautia torques ERR1203943
Subsystem of AGORA2 Blautia torques ERR1203943, a genome-scale metabolic model of Blautia torques ERR1203943, version 2.01. It holds 3 reactions and 2 genes.

1. galactarate dehydratase (GALCTD), EC 4.2.1.42
   D-Galactarate => 5-Dehydro-4-deoxy-D-glucarate + H2O  (cytosol)
   Genes: ERR1203943.contigs.RAST.CDS.1926

2. glucarate dehydratase (GLCRD), EC 4.2.1.40
   D-glucarate(2-) => 5-Dehydro-4-deoxy-D-glucarate + H2O  (cytosol)
   Genes: ERR1203943.contigs.RAST.CDS.1921

3. D-glucarate hydro-lyase (GLCRHL), EC 4.2.1.40
   D-glucarate(2-) => 2-Dehydro-3-deoxy-D-glucarate + H2O  (cytosol)
   Genes: ERR1203943.contigs.RAST.CDS.1921

Genes: ERR1203943.contigs.RAST.CDS.1926, ERR1203943.contigs.RAST.CDS.1921